Cardiolipin Biosynthesis CL(15:0/18:0/19:0/23:0) (SMP0221793, PW223486)

Organism: Homo sapiens
Category: Metabolite Pathway / Metabolic

Reactions among these elements:
1. Dihydroxyacetone phosphate + NADH => Glycerol 3-phosphate + NAD; catalysed by Glycerol-3-phosphate dehydrogenase [NAD(+)], cytoplasmic (GPD1)
2. CDP-DG(15:0/15:0) + Glycerol 3-phosphate => PGP(15:0/15:0) + Cytidine monophosphate; catalysed by CDP-diacylglycerol--glycerol-3-phosphate 3-phosphatidyltransferase, mitochondrial

Proteins:
Glycerol-3-phosphate dehydrogenase [NAD(+)], cytoplasmic (GPD1, P21695); 1-Acyl-sn-glycerol-3-phosphate acyltransferase epsilon (AGPAT5, Q9NUQ2); Phosphatidate cytidylyltransferase 2 (CDS2, O95674); CDP-diacylglycerol--glycerol-3-phosphate 3-phosphatidyltransferase, mitochondrial (PGS1, Q32NB8); Phosphatidylglycerophosphatase and protein-tyrosine phosphatase 1 (PTPMT1, Q8WUK0); Cardiolipin synthase (CRLS1, Q9UJA2); Glycerol-3-phosphate acyltransferase

Genes in the diagram:
GPAM

Metabolites:
CDP-DG(15:0/15:0); Coenzyme A; Cytidine monophosphate; Cytidine triphosphate; Dihydroxyacetone phosphate; Glycerol 3-phosphate; Hydrogen Ion; LysoPA(15:0/0:0); NAD; NADH; Oleoyl-CoA; PA(15:0/15:0); PG(16:0/16:0); PGP(15:0/15:0); Phosphate; Pyrophosphate; Tetradecanoyl-CoA ; Water

Summary:
Cardiolipin (CL) is an important component of the inner mitochondrial membrane where it constitutes about 20% of the total lipid composition. It is essential for the optimal function of numerous enzymes that are involved in mitochondrial energy metabolism (Wikipedia). Cardiolipin biosynthesis occurs mainly in the mitochondria, but there also exists an alternative synthesis route for CDP-diacylglycerol that takes place in the endoplasmic reticulum. This second route may supplement this pathway. All membrane-localized enzymes are coloured dark green in the image. First, dihydroxyacetone phosphate (or glycerone phosphate) from glycolysis is used by the cytosolic enzyme glycerol-3-phosphate dehydrogenase [NAD(+)] to synthesize sn-glycerol 3-phosphate. Second, the mitochondrial outer membrane enzyme glycerol-3-phosphate acyltransferase esterifies an acyl-group to the sn-1 position of sn-glycerol 3-phosphate to form 1-acyl-sn-glycerol 3-phosphate (lysophosphatidic acid or LPA). Third, the enzyme 1-acyl-sn-glycerol-3-phosphate acyltransferase converts LPA into phosphatidic acid (PA or 1,2-diacyl-sn-glycerol 3-phosphate) by esterifying an acyl-group to the sn-2 position of the glycerol backbone. PA is then transferred to the inner mitochondrial membrane to continue cardiolipin synthesis. Fourth, magnesium-dependent phosphatidate cytidylyltransferase catalyzes the conversion of PA into CDP-diacylglycerol. Fifth, CDP-diacylglycerol--glycerol-3-phosphate 3-phosphatidyltransferase synthesizes phosphatidylglycerophosphate (PGP). Sixth, phosphatidylglycerophosphatase and protein-tyrosine phosphatase dephosphorylates PGP to form phosphatidylglycerol (PG). Last, cardiolipin synthase catalyzes the synthesis of cardiolipin by transferring a phosphatidyl group from a second CDP-diacylglycerol to PG. It requires a divalent metal cation cofactor.

References:
PMID 16678169, PMID 21173190, PMID 22409430, PMID 18238778, PMID 16460752, PMID 24549054, PMID 7772607, PMID 14702039, PMID 17974005